Anabaena_variabilis_ATCC_29413_net_KBase_model (jackmeersman/ComputationalBiologyResearch): Histidine metabolism
Organism: Trichormus variabilis ATCC 29413
16 reactions and 23 genes.
The model file names no subsystems; reactions are grouped by the subsystem or pathway that their identifiers have in BiGG, VMH, KEGG or MetaCyc, so a group may be only a fragment of its pathway.

reaction | equation | compartment | EC | gene rule | PMID
5-Amino-2-oxopentanoate:2-oxoglutarate aminotransferase | 2-Oxoglutarate + L-histidinol-phosphate <-> L-Glutamate + imidazole acetol-phosphate | cytosol_0 | 2.6.1.9 | kb|g.472.peg.1010 or kb|g.472.peg.3114 | -
N-Formimino-L-glutamate formiminohydrolase | L-Glutamate + Formamide -> H2O + N-Formimino-L-glutamate | cytosol_0 | 3.5.3.8 | kb|g.472.peg.3334 | -
5-Formiminotetrahydrofolate:L-glutamate N-formiminotransferase | L-Glutamate + 5-Formiminotetrahydrofolate <-> Tetrahydrofolate + N-Formimino-L-glutamate | cytosol_0 | 2.1.2.5 | kb|g.472.peg.3145 | -
1 5 phospho D ribosyl ATP diphosphate phospho alpha D ribosyl transferase | ATP + PRPP -> PPi + H+ + Phosphoribosyl-ATP | cytosol_0 | 2.4.2.17 | ((kb|g.472.peg.4948)) or ((kb|g.472.peg.172)) | -
Phosphoribosyl-ATP pyrophosphohydrolase | H2O + Phosphoribosyl-ATP -> PPi + 2 H+ + Phosphoribosyl-AMP | cytosol_0 | 3.6.1.31 | (kb|g.472.peg.2896 or kb|g.472.peg.5560) and (kb|g.472.peg.2896) | -
1-(5-phospho-D-ribosyl)-AMP 1,6-hydrolase | H2O + Phosphoribosyl-AMP <-> phosphoribosylformiminoaicar-phosphate | cytosol_0 | 3.5.4.19 | (kb|g.472.peg.5560 or kb|g.472.peg.2896) and (kb|g.472.peg.2896) | -
N 5 Phospho D ribosylformimino 5 amino 1 5 phospho D ribosyl 4 imidazolecarboxamide ketol isomerase | H+ + phosphoribosylformiminoaicar-phosphate <-> phosphoribulosylformimino-AICAR-phosphate | cytosol_0 | 5.3.1.16 | kb|g.472.peg.1201 | -
Imidazole-glycerol-3-phosphate synthase | L-Glutamine + phosphoribulosylformimino-AICAR-phosphate -> L-Glutamate + 2 H+ + D-erythro-imidazol-glycerol-phosphate + AICAR | cytosol_0 | 2.4.2.-, 4.1.3.-, 4.3.2.10 | (kb|g.472.peg.4678) and (kb|g.472.peg.1459) | -
D-erythro-1-(Imidazol-4-yl)glycerol 3-phosphate hydro-lyase | D-erythro-imidazol-glycerol-phosphate -> H2O + imidazole acetol-phosphate | cytosol_0 | 4.2.1.19 | ((kb|g.472.peg.1799)) or ((kb|g.472.peg.2044 or kb|g.472.peg.3039)) | -
L-Histidinol-phosphate phosphohydrolase | H2O + L-histidinol-phosphate -> Phosphate + L-Histidinol | cytosol_0 | 3.1.3.15 | kb|g.472.peg.1929 | -
L-Histidinol:NAD+ oxidoreductase | NAD + L-Histidinol <-> NADH + H+ + L-Histidinal | cytosol_0 | 1.1.1.23 | ((kb|g.472.peg.5487 or kb|g.472.peg.3160)) or ((kb|g.472.peg.3160 or kb|g.472.peg.5487)) | -
L-Histidinal:NAD+ oxidoreductase | H2O + NAD + L-Histidinal -> NADH + 2 H+ + L-Histidine | cytosol_0 | 1.1.1.23 | ((kb|g.472.peg.5487 or kb|g.472.peg.3160)) or ((kb|g.472.peg.5487 or kb|g.472.peg.3160)) | -
L histidine ammonia lyase urocanate forming | L-Histidine -> NH3 + Urocanate | cytosol_0 | 4.3.1.3 | kb|g.472.peg.4473 | -
L histidine carboxy lyase histamine forming | H+ + L-Histidine <-> CO2 + Histamine | cytosol_0 | 4.1.1.22, 4.1.1.28 | kb|g.472.peg.678 or kb|g.472.peg.2260 | -
N-Formyl-L-aspartate amidohydrolase | H2O + N-Formyl-L-aspartate <-> L-Aspartate + Formate | cytosol_0 | 3.5.1.15, 3.5.1.8 | kb|g.472.peg.890 | -
Imidazole acetaldehyde:NAD+ oxidoreductase | H2O + NAD + Imidazole acetaldehyde -> NADH + 2 H+ + 4-Imidazoleacetate | cytosol_0 | 1.2.1.3 | kb|g.472.peg.4880 or kb|g.472.peg.1766 | -